AGORA2 Escherichia coli KTE154: Pentose and glucuronate interconversions
Organism: Escherichia coli KTE154
29 reactions and 46 genes.

1. 2-dehydro-3-deoxy-D-pentonate aldolase (2DDPENGAL)
   2-Dehydro-3-deoxy-L-pentonate <-> glycolaldehyde + Pyruvate  (cytosol)
   Genes: WP_001198699.1

2. 2-Dehydro-3-deoxy-D-fuconate glycolaldehyde (DHDOFGA)
   2-Dehydro-3-deoxy-D-fuconate <-> (R)-lactaldehyde + Pyruvate  (cytosol)
   Genes: WP_001198699.1

3. lacaldehyde reductase (R-propane-1,2-diol forming) (LCARR), EC 1.1.1.77
   H+ + (R)-lactaldehyde + NADH <-> (R)-propane-1,2-diol + NAD+  (cytosol)
   Genes: WP_000013588.1 or A317_RS04135

4. arabinose-5-phosphate isomerase (A5PISO), EC 5.3.1.13
   D-ribulose 5-phosphate(2-) <-> D-Arabinose 5-phosphate  (cytosol)
   Genes: A317_RS06300 or A317_RS04360

5. ATP:D-arabinose 5-phosphotransferase (ARABDPT)
   D-Arabinose + ATP <-> ADP + D-Arabinose 5-phosphate + H+  (cytosol)
   Genes: A317_RS09105

6. altronate hydrolase (ALTRH), EC 4.2.1.7
   D-Altronate -> 2-Dehydro-3-deoxy-D-gluconate + H2O  (cytosol)
   Genes: WP_001199352.1 or A317_RS05775

7. 2-dehydro-3-deoxygluconokinase (DDGLK), EC 2.7.1.178, 2.7.1.45
   2-Dehydro-3-deoxy-D-gluconate + ATP -> 2-Dehydro-3-deoxy-D-gluconate 6-phosphate + ADP + H+  (cytosol)
   Genes: A317_RS08125

8. 2-deoxy-D-gluconate 3-dehydrogenase (DGC3D2)
   2-Dehydro-3-deoxy-D-gluconate + NAD+ <-> 2,5-Diketo-3-deoxy-D-gluconate + H+ + NADH  (cytosol)
   Genes: A317_RS04355 or WP_000603502.1

9. L-arabinose isomerase (ARAI), EC 5.3.1.4
   L-arabinose <-> L-Ribulose  (cytosol)
   Genes: (A317_RS13520 or WP_000151734.1) or (WP_001619487.1 or A317_RS00340 or A317_RS21865 or A317_RS00250)

10. 2-deoxy-D-gluconate 3-dehydrogenase (DOGDH)
   2-Deoxy-D-gluconate + NAD+ <-> 3-Dehydro-2-deoxy-D-gluconate + H+ + NADH  (cytosol)
   Genes: A317_RS04355

11. D ribose aldose ketose isomerase (DRIBI)
   D-ribose <-> D-ribulose  (cytosol)
   Genes: A317_RS19950

12. L-Galactono-1,4-lactone:oxygen 3-oxidoreductase (GLACOR)
   L-Galactono-1,4-lactone + O2 <-> L-ascorbate + Hydrogen peroxide + H+  (cytosol)
   Genes: WP_000853959.1

13. D-Gluconate:NAD+ 5-oxidoreductase (GLCNOR)
   D-gluconate + NAD+ <-> 5-Dehydro-D-gluconate + H+ + NADH  (cytosol)
   Genes: WP_000998695.1

14. ATP:D-galacturonate 1-phosphotransferase (GLRNTPT)
   ATP + D-Galacturonate <-> ADP + D-Galacturonate 1-phosphate  (cytosol)
   Genes: WP_001295424.1

15. glucuronate isomerase (D-glucuronate) (GUI1), EC 5.3.1.12
   D-glucuronate <-> D-Fructuronate  (cytosol)
   Genes: A317_RS05780 or WP_000187442.1

16. Mannonate oxidoreductase (MANAO), EC 1.1.1.57
   D-Mannonate + NAD+ <-> D-Fructuronate + H+ + NADH  (cytosol)
   Genes: A317_RS21390 or WP_000208176.1 or WP_000527809.1 or A317_RS12705

17. glucuronate isomerase (D-galacturonate) (GUI2), EC 5.3.1.12
   D-Galacturonate <-> D-Tagaturonate  (cytosol)
   Genes: WP_000187442.1 or A317_RS05780

18. tagaturonate reductase (TAGURr), EC 1.1.1.58
   D-Altronate + NAD+ <-> H+ + NADH + D-Tagaturonate  (cytosol)
   Genes: A317_RS21280 or WP_000854633.1

19. 3-keto-L-gulonate 6-phosphate decarboxylase (KG6PDC), EC 4.1.1.85
   3-keto-L-gulonate-6-phosphate + H+ -> CO2 + L-Xylulose 5-phosphate  (cytosol)
   Genes: A317_RS11845

20. L-ribulose-5-phosphate 3-epimerase (RB5PE), EC 5.1.3.22, 5.-.-.-
   L-Ribulose 5-phosphate <-> L-Xylulose 5-phosphate  (cytosol)
   Genes: 1182728.3.1430_38.peg

21. D-mannonate hydrolyase (MNNH), EC 4.2.1.8
   D-Mannonate -> 2-Dehydro-3-deoxy-D-gluconate + H2O  (cytosol)
   Genes: A317_RS12700 or WP_000438562.1

22. ATP:D-ribulose-5-phosphate 1-phosphotransferase (PRKIN), EC 2.7.1.19
   ATP + D-ribulose 5-phosphate(2-) <-> ADP + H+ + D-Ribulose 1,5-bisphosphate  (cytosol)
   Genes: WP_001274680.1 or A317_RS13135

23. L-ribulose-phosphate 4-epimerase (RBP4E), EC 5.1.3.4
   L-Ribulose 5-phosphate <-> D-xylulose 5-phosphate(2-)  (cytosol)
   Genes: A317_RS13515 or WP_000888666.1

24. Rhamnulokinase (RMK2), EC 2.7.1.5
   ATP + L-xylulose <-> ADP + H+ + L-Xylulose 1-phosphate  (cytosol)
   Genes: A317_RS10180 or WP_000144073.1

25. UDP-glucose 4,6-hydro-lyase (UDP-4-dehydro-6-deoxy-D-glucose-forming) (UDPG46HL)
   UDPglucose <-> H2O + UDP-4-dehydro-6-deoxy-D-glucose  (cytosol)
   Genes: WP_000438562.1 or A317_RS12700

26. UDPglucoseNAD+ oxidoreductase (UDPGDr), EC 1.1.1.22
   H2O + 2 NAD+ + UDPglucose <-> 3 H+ + 2 NADH + UDP-D-glucuronate  (cytosol)
   Genes: WP_000704798.1 or A317_RS00235

27. xylose isomerase (XYLI1), EC 5.3.1.5
   aldehydo-D-xylose <-> D-xylulose  (cytosol)
   Genes: (A317_RS08350 or WP_001149591.1) or (WP_000789986.1 or A317_RS10765)

28. 3-Dehydro-L-gulonate:NAD+ 2-oxidoreductase (3DGUR), EC 1.1.1.130
   3-dehydro-L-gulonate + NADP+ <-> (4R,5S)-4,5,6-trihydroxy-2,3-dioxohexanoate + H+ + NADPH  (cytosol)
   Genes: A317_RS08405 or A317_RS08405

29. 2,3 dioxo-L-gulonate reductase (DOGULNR), EC 1.1.1.-
   (4R,5S)-4,5,6-trihydroxy-2,3-dioxohexanoate + H+ + NADH -> 3-dehydro-L-gulonate + NAD+  (cytosol)
   Genes: A317_RS08405 or A317_RS08405

Genes: WP_001198699.1, A317_RS08405, A317_RS06300, A317_RS04360, WP_001199352.1, A317_RS05775, A317_RS09105, A317_RS13520, WP_000151734.1, WP_001619487.1, A317_RS00340, A317_RS21865, A317_RS00250, A317_RS08125, A317_RS04355, WP_000603502.1, A317_RS19950, WP_000853959.1, WP_000998695.1, WP_001295424.1, A317_RS05780, WP_000187442.1, A317_RS11845, WP_000013588.1, A317_RS04135, A317_RS21390, WP_000208176.1, WP_000527809.1, A317_RS12705, A317_RS12700, WP_000438562.1, WP_001274680.1, A317_RS13135, 1182728.3.1430_38.peg, A317_RS13515, WP_000888666.1, A317_RS10180, WP_000144073.1, A317_RS21280, WP_000854633.1, WP_000704798.1, A317_RS00235, A317_RS08350, WP_001149591.1, WP_000789986.1, A317_RS10765